One subsystem of A_muciniphila_BAA835 (cumbof/muODE), a genome-scale metabolic model of an organism or community that the file does not name: 4 reactions and 1 gene.

- D-glucose-6-phosphate <=> D-fructose-6-phosphate in the cytosol. D-glucose-6-phosphate aldose-ketose-isomerase (EC 5.3.1.9), encoded by NC_010655_1_1985.
- beta-D-Glucose 6-phosphate <=> D-fructose-6-phosphate in the cytosol. beta-D-Glucose 6-phosphate ketol-isomerase (EC 5.3.1.9), encoded by NC_010655_1_1985.
- D-glucose-6-phosphate <=> beta-D-Glucose 6-phosphate in the cytosol. alpha-D-Glucose 6-phosphate ketol-isomerase (EC 5.3.1.9), encoded by NC_010655_1_1985.
- 6-O-phosphonato-alpha-D-glucopyranose <=> 6-O-phosphonato-beta-D-fructofuranose in the cytosol. alpha-D-Glucose 6-phosphate ketol-isomerase (EC 5.3.1.9), encoded by NC_010655_1_1985.

Subsystem: formaldehyde oxidation I